Pathway: Metabolic pathways - Puccinia graminis (part 5 of 8)
KEGG pathway pgr01100
Organism: Puccinia graminis (Eukaryotes > Fungi > Basidiomycetes > Pucciniomycetes)
The steps and any description are KEGG's general ones. This genome's genes are matched to them by orthology.

## Inositol phosphate metabolism, PI=> PIP2 => Ins(1,4,5)P3 => Ins(1,3,4,5)P4 (module M00130, partly present)
2) 1-Phosphatidyl-1D-myo-inositol 4-phosphate <=> 1-Phosphatidyl-D-myo-inositol 4,5-bisphosphate. Reaction R03469. No gene is listed for this step.
3) 1-Phosphatidyl-D-myo-inositol 4,5-bisphosphate <=> D-myo-Inositol 1,4,5-trisphosphate. 1-Phosphatidyl-D-myo-inositol 4,5-bisphosphate + H2O <=> D-myo-Inositol 1,4,5-trisphosphate + 1,2-Diacyl-sn-glycerol (R03435, EC 3.1.4.11). Catalysed by phosphatidylinositol phospholipase C, delta: PGTG_13407.
4) D-myo-Inositol 1,4,5-trisphosphate <=> 1D-myo-Inositol 1,3,4,5-tetrakisphosphate. Reaction R03433. No gene is listed for this step.

## Inositol phosphate metabolism, Ins(1,3,4)P3 => phytate (module M00132, partly present)
1) 1D-myo-Inositol 1,3,4-trisphosphate <=> 1D-myo-Inositol 1,3,4,6-tetrakisphosphate. Reaction R03429. No gene is listed for this step.
2) 1D-myo-Inositol 1,3,4,6-tetrakisphosphate <=> 1D-myo-Inositol 1,3,4,5,6-pentakisphosphate. ATP + 1D-myo-Inositol 1,3,4,6-tetrakisphosphate <=> ADP + 1D-myo-Inositol 1,3,4,5,6-pentakisphosphate (R03478, EC 2.7.1.140). Catalysed by inositol-polyphosphate multikinase: PGTG_06735, PGTG_14727, PGTG_17699.
3) 1D-myo-Inositol 1,3,4,5,6-pentakisphosphate <=> Phytic acid. Phytic acid + ADP <=> 1D-myo-Inositol 1,3,4,5,6-pentakisphosphate + ATP (R05202, EC 2.7.1.158). Catalysed by inositol-pentakisphosphate 2-kinase: PGTG_13122.

## Glutathione biosynthesis, glutamate => glutathione (module M00118, partly present)
1) L-Glutamate <=> gamma-L-Glutamyl-L-cysteine. ATP + L-Glutamate + L-Cysteine <=> ADP + Orthophosphate + gamma-L-Glutamyl-L-cysteine (R00894, EC 6.3.2.2). Catalysed by glutamate---cysteine ligase catalytic subunit: PGTG_03916.
2) gamma-L-Glutamyl-L-cysteine <=> Glutathione. ATP + gamma-L-Glutamyl-L-cysteine + Glycine <=> ADP + Orthophosphate + Glutathione (R00497, EC 6.3.2.3). Catalysed by glutathione synthase: PGTG_03691, PGTG_14626.

## Acylglycerol degradation (module M00098, partly present)
1) Triacylglycerol <=> 1,2-Diacyl-sn-glycerol. Triacylglycerol + H2O <=> 1,2-Diacyl-sn-glycerol + Fatty acid (R02250, EC 3.1.1.3). Catalysed by triacylglycerol lipase: PGTG_19136, PGTG_20733; lipase ATG15: PGTG_06305.
2) 1,2-Diacyl-sn-glycerol <=> 1-Acylglycerol. 1,2-Diacyl-sn-glycerol + H2O <=> 1-Acylglycerol + Fatty acid (R02687, EC 3.1.1.3). Catalysed by triacylglycerol lipase: PGTG_19136, PGTG_20733; lipase ATG15: PGTG_06305.
3) 1-Acylglycerol <=> Glycerol. Reaction R01351. No gene is listed for this step.

## Phosphatidylethanolamine (PE) biosynthesis, ethanolamine => PE (module M00092, partly present)
1) Ethanolamine <=> Ethanolamine phosphate. Reaction R01468. No gene is listed for this step.
2) Ethanolamine phosphate <=> CDP-ethanolamine. CTP + Ethanolamine phosphate <=> Diphosphate + CDP-ethanolamine (R02038, EC 2.7.7.14). Catalysed by ethanolamine-phosphate cytidylyltransferase: PGTG_06397, PGTG_19290.
3) CDP-ethanolamine <=> Phosphatidylethanolamine. CDP-ethanolamine + 1,2-Diacyl-sn-glycerol <=> CMP + Phosphatidylethanolamine (R02057, EC 2.7.8.1). Catalysed by ethanolaminephosphotransferase: PGTG_09359, PGTG_14829.

## Phosphatidylethanolamine (PE) biosynthesis, PA => PS => PE (module M00093, partly present)
1) Phosphatidate <=> CDP-diacylglycerol. Reaction R01799. No gene is listed for this step.
2) CDP-diacylglycerol <=> Phosphatidylserine. CDP-diacylglycerol + L-Serine <=> CMP + Phosphatidylserine (R01800, EC 2.7.8.8). Catalysed by CDP-diacylglycerol---serine O-phosphatidyltransferase: PGTG_17467, PGTG_18518.
3) Phosphatidylserine <=> Phosphatidylethanolamine. Phosphatidylserine <=> Phosphatidylethanolamine + CO2 (R02055, EC 4.1.1.65). Catalysed by phosphatidylserine decarboxylase: PGTG_00511, PGTG_13121, PGTG_17443.

## Glycogen degradation, glycogen => glucose-6P (module M00855, partly present)
1) Starch <=> D-Glucose 1-phosphate. Starch + Orthophosphate <=> Amylose + D-Glucose 1-phosphate (R02111, EC 2.4.1.1). Catalysed by glycogen debranching enzyme: PGTG_14216.
2) D-Glucose 1-phosphate <=> D-Glucose 6-phosphate (R08639, EC 5.4.2.2). Catalysed by phosphoglucomutase: PGTG_06082, PGTG_13901.

## Ergothioneine biosynthesis, fungi, histidine => ergothioneine (module M01061, partly present)
1) L-Histidine <=> Hercynine. L-Histidine + 3 S-Adenosyl-L-methionine + H+ <=> Hercynine + 3 S-Adenosyl-L-homocysteine (R01169, EC 2.1.1.44). Catalysed by L-histidine Nalpha-methyltransferase / hercynylcysteine S-oxide synthase: PGTG_04084.
2) Hercynine <=> S-(Hercyn-2-yl)-L-cysteine S-oxide. Hercynine + L-Cysteine + Oxygen <=> S-(Hercyn-2-yl)-L-cysteine S-oxide + H2O (R11014, EC 1.21.3.10). Catalysed by L-histidine Nalpha-methyltransferase / hercynylcysteine S-oxide synthase: PGTG_04084.
3) S-(Hercyn-2-yl)-L-cysteine S-oxide <=> Ergothioneine. Reaction R11023. No gene is listed for this step.

## GPI-anchor remodeling (module M00983, partly present)
1) C22970 <=> C22971. Reaction R13398. No gene is listed for this step.
2) C22971 <=> C22963. C22971 + H2O <=> C22963 + Ethanolamine phosphate (R13399, EC 3.1.-.-). Catalysed by ethanolamine phosphate phosphodiesterase: PGTG_17647.
3) C22963 <=> C22964. C22963 + H2O <=> C22964 + Unsaturated fatty acid (R13394, EC 3.1.1.-). Catalysed by post-GPI attachment to proteins factor 3: PGTG_01342.
4) C22964 <=> C22965. Reaction R13396. No gene is listed for this step.

## Neurosporaxanthin biosynthesis, fungi, lycopene => neurosporaxanthin (module M01042, partly present)
1) Lycopene <=> 3,4-Dehydrolycopene. Lycopene + Reduced acceptor + Oxygen <=> 3,4-Dehydrolycopene + Acceptor + H2O (R07518, EC 1.3.99.30). Catalysed by phytoene desaturase (3,4-didehydrolycopene-forming): PGTG_19044.
2) 3,4-Dehydrolycopene <=> Torulene (R10508, EC 5.5.1.19). Catalysed by 15-cis-phytoene synthase / lycopene beta-cyclase: PGTG_11907.
3) Torulene <=> 4'-Apo-beta,psi-caroten-4'-al. Reaction R09782. No gene is listed for this step.
4) 4'-Apo-beta,psi-caroten-4'-al <=> Neurosporaxanthin. Reaction R09783. No gene is listed for this step.

## Further reactions
  Cycloartenol <=> 24-Methylidenecycloartanol. Cycloartenol + S-Adenosyl-L-methionine <=> 24-Methylidenecycloartanol + S-Adenosyl-L-homocysteine (R07481, EC 2.1.1.41). Catalysed by sterol 24-C-methyltransferase: PGTG_02203, PGTG_17346.
  Obtusifoliol <=> 4alpha-Methyl-5alpha-ergosta-8,14,24(28)-trien-3beta-ol. Obtusifoliol + 3 [Reduced NADPH---hemoprotein reductase] + 3 Oxygen <=> 4alpha-Methyl-5alpha-ergosta-8,14,24(28)-trien-3beta-ol + Formate + 3 [Oxidized NADPH---hemoprotein reductase] + 4 H2O (R05731, EC 1.14.14.154). Catalysed by sterol 14alpha-demethylase: PGTG_07202.
  4alpha-Methyl-5alpha-ergosta-8,14,24(28)-trien-3beta-ol <=> 4alpha-Methylfecosterol. 4alpha-Methyl-5alpha-ergosta-8,14,24(28)-trien-3beta-ol + NADPH + H+ <=> 4alpha-Methylfecosterol + NADP+ (R07483, EC 1.3.1.70). Catalysed by Delta14-sterol reductase: PGTG_13421.
  3-Oxopropanoate <=> 3-Hydroxypropanoate. 3-Hydroxypropanoate + NADP+ <=> 3-Oxopropanoate + NADPH + H+ (R09289, EC 1.1.1.-). Catalysed by 3-hydroxy acid dehydrogenase / malonic semialdehyde reductase: PGTG_02650.
  OPC8-CoA <=> trans-2-Enoyl-OPC8-CoA. OPC8-CoA + FAD <=> trans-2-Enoyl-OPC8-CoA + FADH2 (R07888, EC 1.3.3.6). Catalysed by acyl-CoA oxidase: PGTG_00655, PGTG_06197.
  3-Oxo-OPC8-CoA <=> OPC6-CoA. OPC6-CoA + Acetyl-CoA <=> CoA + 3-Oxo-OPC8-CoA (R07891, EC 2.3.1.16). Catalysed by acetyl-CoA acyltransferase 1: PGTG_09502, PGTG_11395.
  OPC6-CoA <=> trans-2-Enoyl-OPC6-CoA. OPC6-CoA + FAD <=> trans-2-Enoyl-OPC6-CoA + FADH2 (R07892, EC 1.3.3.6). Catalysed by acyl-CoA oxidase: PGTG_00655, PGTG_06197.
  3-Oxo-OPC6-CoA <=> OPC4-CoA. OPC4-CoA + Acetyl-CoA <=> CoA + 3-Oxo-OPC6-CoA (R07895, EC 2.3.1.16). Catalysed by acetyl-CoA acyltransferase 1: PGTG_09502, PGTG_11395.
  OPC4-CoA <=> trans-2-Enoyl-OPC4-CoA. OPC4-CoA + FAD <=> trans-2-Enoyl-OPC4-CoA + FADH2 (R07896, EC 1.3.3.6). Catalysed by acyl-CoA oxidase: PGTG_00655, PGTG_06197.
  3-Oxo-OPC4-CoA <=> (+)-7-Isojasmonic acid CoA. (+)-7-Isojasmonic acid CoA + Acetyl-CoA <=> CoA + 3-Oxo-OPC4-CoA (R07899, EC 2.3.1.16). Catalysed by acetyl-CoA acyltransferase 1: PGTG_09502, PGTG_11395.
  L-Phenylalanine <=> trans-Cinnamate. L-Phenylalanine <=> trans-Cinnamate + Ammonia (R00697, EC 4.3.1.24). Catalysed by phenylalanine ammonia-lyase: PGTG_10006, PGTG_12283.
  Pyruvate <=> Oxaloacetate. ATP + Pyruvate + HCO3- <=> ADP + Orthophosphate + Oxaloacetate (R00344, EC 6.4.1.1). Catalysed by pyruvate carboxylase: PGTG_13460.
  Citrate <=> Acetyl-CoA. ATP + Citrate + CoA <=> ADP + Orthophosphate + Acetyl-CoA + Oxaloacetate (R00352, EC 2.3.3.8). Catalysed by ATP citrate (pro-S)-lyase: PGTG_04469, PGTG_21063, PGTG_21064.
  D-Erythrose 4-phosphate + Glycerone phosphate <=> Sedoheptulose 1,7-bisphosphate. Sedoheptulose 1,7-bisphosphate <=> Glycerone phosphate + D-Erythrose 4-phosphate (R01829, EC 4.1.2.13). Catalysed by fructose-bisphosphate aldolase, class II: PGTG_01136.
  Dolichyl phosphate D-mannose + [Protein]-L-serine <=> (Man)1 (Ser/Thr)1. Dolichyl phosphate D-mannose + [Protein]-L-serine <=> Dolichyl phosphate + G13027 (R07620, EC 2.4.1.109). Catalysed by dolichyl-phosphate-mannose-protein mannosyltransferase: PGTG_06935, PGTG_15219, PGTG_16656.
  5-Oxopentanoate <=> Glutarate. 5-Oxopentanoate + NAD+ + H2O <=> Glutarate + NADH + H+ (R02401, EC 1.2.1.20). Catalysed by succinate-semialdehyde dehydrogenase / glutarate-semialdehyde dehydrogenase: PGTG_17645.
  Glutaryl-CoA <=> Crotonoyl-CoA. Glutaryl-CoA + Electron-transferring flavoprotein <=> Crotonoyl-CoA + Reduced electron-transferring flavoprotein + CO2 (R02488, EC 1.3.8.6). Catalysed by glutaryl-CoA dehydrogenase: PGTG_12279.
  3-Ketoglutaryl-[acp] methyl ester <=> 3-Hydroxyglutaryl-[acp] methyl ester. 3-Ketoglutaryl-[acp] methyl ester + NADPH + H+ <=> 3-Hydroxyglutaryl-[acp] methyl ester + NADP+ (R10116, EC 1.1.1.100). Catalysed by 3-oxoacyl-[acyl-carrier protein] reductase: PGTG_02645.
  3-Ketopimeloyl-[acp] methyl ester <=> 3-Hydroxypimeloyl-[acp] methyl ester. 3-Ketopimeloyl-[acp] methyl ester + NADPH + H+ <=> 3-Hydroxypimeloyl-[acp] methyl ester + NADP+ (R10120, EC 1.1.1.100). Catalysed by 3-oxoacyl-[acyl-carrier protein] reductase: PGTG_02645.
  Uridine <=> alpha-D-Ribose 1-phosphate. Uridine + Orthophosphate <=> Uracil + alpha-D-Ribose 1-phosphate (R01876, EC 2.4.2.3). Catalysed by uridine phosphorylase: PGTG_14466.
  D-Xylulose <=> D-Xylulose 5-phosphate. ATP + D-Xylulose <=> ADP + D-Xylulose 5-phosphate (R01639, EC 2.7.1.17). Catalysed by xylulokinase: PGTG_12206.
  5-Carboxy-2-pentenoyl-CoA <=> (3S)-3-Hydroxyadipyl-CoA. 5-Carboxy-2-pentenoyl-CoA + H2O <=> (3S)-3-Hydroxyadipyl-CoA (R06942, EC 4.2.1.17). Catalysed by enoyl-CoA hydratase: PGTG_08623.
  (3S)-3-Hydroxyadipyl-CoA <=> 3-Oxoadipyl-CoA. (3S)-3-Hydroxyadipyl-CoA + NAD+ <=> 3-Oxoadipyl-CoA + NADH + H+ (R06941, EC 1.1.1.157, 1.1.1.35). Catalysed by 3-hydroxyacyl-CoA dehydrogenase: PGTG_17222; 3-hydroxybutyryl-CoA dehydrogenase: PGTG_18721.
  Oxaloacetate + Propanoyl-CoA <=> 2-Methylcitrate. 2-Methylcitrate + CoA <=> Propanoyl-CoA + Oxaloacetate + H2O (R00931, EC 2.3.3.5). Catalysed by 2-methylcitrate synthase: PGTG_17180.
  2-Methylcitrate <=> (Z)-But-2-ene-1,2,3-tricarboxylate. 2-Methylcitrate <=> (Z)-But-2-ene-1,2,3-tricarboxylate + H2O (R04424, EC 4.2.1.79). Catalysed by 2-methylcitrate dehydratase: PGTG_09115.
  (2S,3R)-3-Hydroxybutane-1,2,3-tricarboxylate <=> Succinate. (2S,3R)-3-Hydroxybutane-1,2,3-tricarboxylate <=> Pyruvate + Succinate (R00409, EC 4.1.3.30). Catalysed by isocitrate/methylisocitrate lyase: PGTG_03604, PGTG_05379.
  D-Fructose 6-phosphate <=> D-Mannose 6-phosphate. D-Mannose 6-phosphate <=> D-Fructose 6-phosphate (R00772, EC 5.3.1.8). Catalysed by mannose-6-phosphate isomerase: PGTG_07085.
  Oxaloacetate <=> L-Aspartate. L-Aspartate + 2-Oxoglutarate <=> Oxaloacetate + L-Glutamate (R00355, EC 2.6.1.1). Catalysed by aspartate aminotransferase, cytoplasmic: PGTG_10702; aspartate aminotransferase, mitochondrial: PGTG_13064, PGTG_13065.
  Pyruvate <=> L-Alanine. L-Alanine + 2-Oxoglutarate <=> Pyruvate + L-Glutamate (R00258, EC 2.6.1.2). Catalysed by alanine transaminase: PGTG_07510, PGTG_21892.
  Glycine <=> 5-Aminolevulinate. Succinyl-CoA + Glycine <=> 5-Aminolevulinate + CoA + CO2 (R00830, EC 2.3.1.37). Catalysed by 5-aminolevulinate synthase: PGTG_16892.
  Acetate <=> Acetyl-CoA. ATP + Acetate + CoA <=> AMP + Diphosphate + Acetyl-CoA (R00235, EC 6.2.1.1). Catalysed by acetyl-CoA synthetase: PGTG_00847.
  2-Oxo-3-hydroxy-4-phosphobutanoate <=> O-Phospho-4-hydroxy-L-threonine. O-Phospho-4-hydroxy-L-threonine + 2-Oxoglutarate <=> 2-Oxo-3-hydroxy-4-phosphobutanoate + L-Glutamate (R05085, EC 2.6.1.52). Catalysed by phosphoserine aminotransferase: PGTG_04988.
  Pyridoxine phosphate <=> Pyridoxal phosphate. Pyridoxine phosphate + Oxygen <=> Hydrogen peroxide + Pyridoxal phosphate (R00278, EC 1.4.3.5). Catalysed by pyridoxamine 5'-phosphate oxidase: PGTG_12439, PGTG_13092, PGTG_13591.
  2-trans,6-trans-Farnesal <=> Farnesoic acid. 2-trans,6-trans-Farnesal + NAD+ + H2O <=> Farnesoic acid + NADH + H+ (R08146, EC 1.2.1.3). Catalysed by aldehyde dehydrogenase (NAD+): PGTG_05992, PGTG_15008, PGTG_15009, PGTG_15016, PGTG_20239.
  8-Amino-7-oxononanoate <=> 7,8-Diaminononanoate. S-Adenosyl-L-methionine + 8-Amino-7-oxononanoate <=> S-Adenosyl-4-methylthio-2-oxobutanoate + 7,8-Diaminononanoate (R03231, EC 2.6.1.62). Catalysed by bifunctional dethiobiotin synthetase / spermidine---8-amino-7-oxononanoate transaminase: PGTG_14186.
  7,8-Diaminononanoate <=> Dethiobiotin. ATP + 7,8-Diaminononanoate + CO2 <=> ADP + Orthophosphate + Dethiobiotin (R03182, EC 6.3.3.3). Catalysed by bifunctional dethiobiotin synthetase / spermidine---8-amino-7-oxononanoate transaminase: PGTG_14186.
  Dethiobiotin <=> Biotin. Dethiobiotin + Sulfur donor + 2 S-Adenosyl-L-methionine + 2 e- + 2 H+ <=> Biotin + 2 L-Methionine + 2 5'-Deoxyadenosine (R01078, EC 2.8.1.6). Catalysed by biotin synthase: PGTG_21673.
  L-Threonine <=> 2-Oxobutanoate. L-Threonine <=> 2-Oxobutanoate + Ammonia (R00996, EC 4.3.1.19). Catalysed by threonine dehydratase: PGTG_01359.
  (Gal)1 (GlcNAc)2 (S)1 <=> (Gal)1 (GlcNAc)1 (S)1. G13074 + H2O <=> G01391 + N-Acetyl-D-glucosamine (R07809, EC 3.2.1.52). Catalysed by hexosaminidase: PGTG_17123.
  (Gal)1 (GlcNAc)2 (S)2 <=> (Gal)1 (GlcNAc)1 (S)1. G13073 + H2O <=> G01391 + N-Acetyl-D-glucosamine 6-sulfate (R07810, EC 3.2.1.52). Catalysed by hexosaminidase: PGTG_17123.
  L-Cystathionine <=> L-Cysteine. L-Cystathionine + H2O <=> L-Cysteine + Ammonia + 2-Oxobutanoate (R01001, EC 4.4.1.1). Catalysed by cystathionine gamma-lyase: PGTG_06587.
  Ammonia <=> L-Glutamine. ATP + L-Glutamate + Ammonia <=> ADP + Orthophosphate + L-Glutamine (R00253, EC 6.3.1.2). Catalysed by glutamine synthetase: PGTG_06623, PGTG_12071.
  (2R)-3-Sulfolactate <=> 3-Sulfopyruvate. (2R)-3-Sulfolactate + NAD+ <=> 3-Sulfopyruvate + NADH + H+ (R07136, EC 1.1.1.37). Catalysed by malate dehydrogenase: PGTG_04865, PGTG_17218.
  3-Aminopropanal <=> beta-Alanine. 3-Aminopropanal + NAD+ + H2O <=> beta-Alanine + NADH + H+ (R00904, EC 1.2.1.3). Catalysed by aldehyde dehydrogenase (NAD+): PGTG_05992, PGTG_15008, PGTG_15009, PGTG_15016, PGTG_20239.
  8-Amino-7-(carboxyamino)nonanoate <=> Dethiobiotin. 8-Amino-7-(carboxyamino)nonanoate + ATP <=> Dethiobiotin + ADP + Orthophosphate (R12934, EC 6.3.3.3). Catalysed by bifunctional dethiobiotin synthetase / spermidine---8-amino-7-oxononanoate transaminase: PGTG_14186.
  N-Acetyl-alpha-D-galactosamine 1-phosphate <=> UDP-N-acetyl-D-galactosamine. UTP + N-Acetyl-alpha-D-galactosamine 1-phosphate <=> Diphosphate + UDP-N-acetyl-D-galactosamine (R10183, EC 2.7.7.83). Catalysed by UDP-N-acetylglucosamine/UDP-N-acetylgalactosamine diphosphorylase: PGTG_14905.
  Lycopene <=> gamma-Carotene (R05341, EC 5.5.1.19). Catalysed by 15-cis-phytoene synthase / lycopene beta-cyclase: PGTG_11907.
  1D-myo-Inositol 3-phosphate <=> myo-Inositol. 1D-myo-Inositol 3-phosphate + H2O <=> myo-Inositol + Orthophosphate (R01187, EC 3.1.3.25). Catalysed by myo-inositol-1(or 4)-monophosphatase: PGTG_01341.
  Glycerone <=> Glycerone phosphate. ATP + Glycerone <=> ADP + Glycerone phosphate (R01011, EC 2.7.1.29). Catalysed by triose/dihydroxyacetone kinase / FAD-AMP lyase (cyclizing): PGTG_15683.
  N4-Acetylaminobutanal <=> 4-Acetamidobutanoate. N4-Acetylaminobutanal + NAD+ + H2O <=> 4-Acetamidobutanoate + NADH + H+ (R05050, EC 1.2.1.3). Catalysed by aldehyde dehydrogenase (NAD+): PGTG_05992, PGTG_15008, PGTG_15009, PGTG_15016, PGTG_20239.
  L-Tyrosine <=> 3,4-Dihydroxy-L-phenylalanine. L-Tyrosine + Oxygen <=> 3,4-Dihydroxy-L-phenylalanine + H2O (R00731, EC 1.14.18.1). Catalysed by tyrosinase: PGTG_11024, PGTG_13399, PGTG_17780, PGTG_17781, PGTG_21816.
  (S)-Malate <=> Pyruvate + CO2. (S)-Malate + NADP+ <=> Pyruvate + CO2 + NADPH + H+ (R00216, EC 1.1.1.40). Catalysed by malate dehydrogenase (oxaloacetate-decarboxylating)(NADP+): PGTG_00167.
  D-erythro-3-Methylmalate <=> 2-Oxobutanoate. 2-Oxobutanoate + CO2 + NADH + H+ <=> D-erythro-3-Methylmalate + NAD+ (R00994, EC 1.1.1.85). Catalysed by 3-isopropylmalate dehydrogenase: PGTG_02188.
  L-Glyceraldehyde <=> Glycerol. L-Glyceraldehyde + NADPH + H+ <=> Glycerol + NADP+ (R10563, EC 1.1.1.372). Catalysed by L-glyceraldehyde reductase: PGTG_08701.
  [Lipoyl-carrier protein E2]-N6-octanoyl-L-lysine <=> Enzyme N6-(dihydrolipoyl)lysine. [Lipoyl-carrier protein E2]-N6-octanoyl-L-lysine + [Fe-S] cluster scaffold protein carrying a [4Fe-4S]2+ cluster + 2 S-Adenosyl-L-methionine + 2 Reduced [2Fe-2S] ferredoxin + 8 H+ <=> Enzyme N6-(dihydrolipoyl)lysine + [Fe-S] cluster scaffold protein + 2 Hydrogen sulfide + 4 Fe2+ + 2 L-Methionine + 2 5'-Deoxyadenosine + 2 Oxidized [2Fe-2S] ferredoxin (R12423, EC 2.8.1.8). Catalysed by lipoyl synthase: PGTG_04610.
  2,5-Dioxopentanoate <=> 2-Oxoglutarate. 2,5-Dioxopentanoate + NADP+ + H2O <=> 2-Oxoglutarate + NADPH + H+ (R00264, EC 1.2.1.3). Catalysed by aldehyde dehydrogenase (NAD+): PGTG_05992, PGTG_15008, PGTG_15009, PGTG_15016, PGTG_20239.
  5-(2-Hydroxyethyl)-4-methylthiazole <=> 4-Methyl-5-(2-phosphooxyethyl)thiazole. ATP + 5-(2-Hydroxyethyl)-4-methylthiazole <=> ADP + 4-Methyl-5-(2-phosphooxyethyl)thiazole (R04448, EC 2.7.1.50). Catalysed by thiamine-phosphate diphosphorylase / hydroxyethylthiazole kinase: PGTG_08842.
  4-Amino-5-hydroxymethyl-2-methylpyrimidine <=> 4-Amino-2-methyl-5-(phosphooxymethyl)pyrimidine. ATP + 4-Amino-5-hydroxymethyl-2-methylpyrimidine <=> ADP + 4-Amino-2-methyl-5-(phosphooxymethyl)pyrimidine (R03471, EC 2.7.1.49). Catalysed by hydroxymethylpyrimidine/phosphomethylpyrimidine kinase / thiaminase: PGTG_06172.
  4-Amino-5-hydroxymethyl-2-methylpyrimidine diphosphate + 4-Methyl-5-(2-phosphooxyethyl)thiazole <=> Thiamin monophosphate. 4-Amino-5-hydroxymethyl-2-methylpyrimidine diphosphate + 4-Methyl-5-(2-phosphooxyethyl)thiazole <=> Diphosphate + Thiamin monophosphate (R03223, EC 2.5.1.3). Catalysed by thiamine-phosphate diphosphorylase / hydroxyethylthiazole kinase: PGTG_08842.
  gamma-Carotene <=> beta-Carotene (R03824, EC 5.5.1.19). Catalysed by 15-cis-phytoene synthase / lycopene beta-cyclase: PGTG_11907.
  Phenylpyruvate <=> L-Phenylalanine. L-Phenylalanine + 2-Oxoglutarate <=> Phenylpyruvate + L-Glutamate (R00694, EC 2.6.1.1, 2.6.1.9). Catalysed by histidinol-phosphate aminotransferase: PGTG_04370; aspartate aminotransferase, cytoplasmic: PGTG_10702; aspartate aminotransferase, mitochondrial: PGTG_13064, PGTG_13065.
  Pectin <=> Pectate. Pectin + n H2O <=> n Methanol + Pectate (R02362, EC 3.1.1.11). Catalysed by pectinesterase: PGTG_03786, PGTG_03787, PGTG_07989, PGTG_08011, PGTG_08012, PGTG_12122, PGTG_14687.
  Choline phosphate <=> CDP-choline. CTP + Choline phosphate <=> Diphosphate + CDP-choline (R01890, EC 2.7.7.15). Catalysed by choline-phosphate cytidylyltransferase: PGTG_04757.
  L-Glutamate 5-semialdehyde <=> L-Glutamate. L-Glutamate 5-semialdehyde + NADP+ + H2O <=> L-Glutamate + NADPH + H+ (R13148, EC 1.2.1.88). Catalysed by 1-pyrroline-5-carboxylate dehydrogenase: PGTG_14723.
  UDP-glucuronate <=> UDP-D-xylose. UDP-glucuronate <=> UDP-D-xylose + CO2 (R01384, EC 4.1.1.35). Catalysed by UDP-glucuronate decarboxylase: PGTG_01121.
  O-Acetyl-L-serine + Hydrogen sulfide <=> L-Cysteine. O-Acetyl-L-serine + Hydrogen sulfide <=> L-Cysteine + Acetate (R00897, EC 2.5.1.47). Catalysed by cysteine synthase: PGTG_07545, PGTG_10164.
  N-Acylsphingosine <=> Glucosylceramide. UDP-glucose + N-Acylsphingosine <=> UDP + Glucosylceramide (R01497, EC 2.4.1.80). Catalysed by ceramide glucosyltransferase: PGTG_20281, PGTG_21479.
  UDP-alpha-D-galactose <=> UDP-alpha-D-galactofuranose (R00505, EC 5.4.99.9). Catalysed by UDP-galactopyranose mutase: PGTG_08259.
  Hexadecanoic acid <=> Palmitoyl-CoA. ATP + Hexadecanoic acid + CoA <=> AMP + Palmitoyl-CoA + Diphosphate (R01280, EC 6.2.1.3). Catalysed by long-chain-fatty-acid---CoA ligase: PGTG_13183, PGTG_17404, PGTG_17493, PGTG_17842, PGTG_18556.
  Ubiquinone + NADH + H+ => Ubiquinol + NAD+. Ubiquinone + NADH + H+ + 4 H+ <=> Ubiquinol + NAD+ + 4 H+ (R11945, EC 7.1.1.2). Catalysed by NADH dehydrogenase (ubiquinone) Fe-S protein 1: PGTG_06894; NADH dehydrogenase (ubiquinone) Fe-S protein 2: PGTG_03025; NADH dehydrogenase (ubiquinone) Fe-S protein 3: PGTG_06714; NADH dehydrogenase (ubiquinone) Fe-S protein 7: PGTG_00582; NADH dehydrogenase (ubiquinone) Fe-S protein 8: PGTG_10555; NADH dehydrogenase (ubiquinone) flavoprotein 1: PGTG_07805; NADH dehydrogenase (ubiquinone) flavoprotein 2: PGTG_19779.
  Ubiquinone + Succinate <=> Ubiquinol + Fumarate (R13223, EC 1.3.5.1). Catalysed by succinate dehydrogenase (ubiquinone) flavoprotein subunit: PGTG_10848.
  D-Ribose 5-phosphate <=> 5-Phospho-alpha-D-ribose 1-diphosphate. ATP + D-Ribose 5-phosphate <=> AMP + 5-Phospho-alpha-D-ribose 1-diphosphate (R01049, EC 2.7.6.1). Catalysed by ribose-phosphate pyrophosphokinase: PGTG_05022, PGTG_06559, PGTG_18679.
  (Glc)3 (GlcNAc)2 (Man)9 (PP-Dol)1 + Protein asparagine <=> Dolichyl diphosphate + (Glc)3 (GlcNAc)2 (Man)9 (Asn)1. Protein asparagine + G00008 <=> Dolichyl diphosphate + G00009 (R05976, EC 2.4.99.18). Catalysed by dolichyl-diphosphooligosaccharide---protein glycosyltransferase: PGTG_03848; dolichyl-diphosphooligosaccharide---protein glycosyltransferase subunit 1 (ribophorin I): PGTG_17129, PGTG_20330; dolichyl-diphosphooligosaccharide---protein glycosyltransferase subunit 2 (ribophorin II): PGTG_15022; dolichyl-diphosphooligosaccharide---protein glycosyltransferase subunit DAD1/OST2: PGTG_09898; dolichyl-diphosphooligosaccharide---protein glycosyltransferase subunit 3/6: PGTG_01612; dolichyl-diphosphooligosaccharide---protein glycosyltransferase subunit DDOST/WBP1: PGTG_00166.
  ADP + Orthophosphate <=> ATP + H2O. ATP + H2O <=> ADP + Orthophosphate (R00086, EC 3.6.1.5). Catalysed by Golgi apyrase: PGTG_08877.
  D-Ribose 5-phosphate + D-Glyceraldehyde 3-phosphate + L-Glutamine <=> Pyridoxal phosphate. D-Ribose 5-phosphate + D-Glyceraldehyde 3-phosphate + L-Glutamine <=> Pyridoxal phosphate + L-Glutamate + 3 H2O + Orthophosphate (R10089, EC 4.3.3.6). Catalysed by pyridoxal 5'-phosphate synthase pdxS subunit: PGTG_15084; pyridoxal 5'-phosphate synthase pdxT subunit: PGTG_15569.
  2-Oxoadipate <=> Glutaryl-CoA. 2-Oxoadipate + CoA + NAD+ <=> Glutaryl-CoA + CO2 + NADH + H+ (R01933, EC 1.2.1.-). Catalysed by dihydrolipoyl dehydrogenase: PGTG_07188.
  3-Dehydroshikimate <=> 3,4-Dihydroxybenzoate. 3-Dehydroshikimate <=> 3,4-Dihydroxybenzoate + H2O (R01627, EC 4.2.1.118). Catalysed by 3-dehydroshikimate dehydratase: PGTG_06696.
  Malonyl-[acyl-carrier protein] + Hexadecanoyl-[acp] <=> 3-Oxostearoyl-[acp]. Hexadecanoyl-[acp] + Malonyl-[acyl-carrier protein] <=> 3-Oxostearoyl-[acp] + Acyl-carrier protein + CO2 (R07762, EC 2.3.1.199). Catalysed by fatty acid elongase 3: PGTG_05274.
  3-Oxostearoyl-[acp] <=> (3R)-3-Hydroxyoctadecanoyl-[acyl-carrier protein]. 3-Oxostearoyl-[acp] + NADPH + H+ <=> (3R)-3-Hydroxyoctadecanoyl-[acyl-carrier protein] + NADP+ (R07763, EC 1.1.1.100). Catalysed by 3-oxoacyl-[acyl-carrier protein] reductase: PGTG_02645.
  Octanoic acid <=> [Lipoyl-carrier protein E2]-N6-octanoyl-L-lysine. ATP + Octanoic acid + Lipoyl-carrier protein E2 <=> [Lipoyl-carrier protein E2]-N6-octanoyl-L-lysine + AMP + Diphosphate (R12429, EC 6.3.1.20). Catalysed by lipoate---protein ligase: PGTG_08209.
  Retinol <=> Retinal. Retinol + NAD+ <=> Retinal + NADH + H+ (R02124, EC 1.1.1.1). Catalysed by S-(hydroxymethyl)glutathione dehydrogenase / alcohol dehydrogenase: PGTG_05657.
  CoA <=> Acyl-carrier protein. CoA + Apo-[acyl-carrier protein] <=> Adenosine 3',5'-bisphosphate + Acyl-carrier protein (R01625, EC 2.7.8.7, 2.7.8.-). Catalysed by holo-[acyl-carrier protein] synthase: PGTG_06934; 4'-phosphopantetheinyl transferase: PGTG_03776, PGTG_16258.
  Hexadecanoyl-[acp] <=> Palmitoyl-CoA. Hexadecanoyl-[acp] + CoA <=> Palmitoyl-CoA + Acyl-carrier protein (R10700, EC 2.3.1.86). Catalysed by fatty acid synthase subunit beta, fungi type: PGTG_06184.
  Malonyl-CoA <=> Very-long-chain 3-oxoacyl-CoA. Very-long-chain acyl-CoA + Malonyl-CoA <=> Very-long-chain 3-oxoacyl-CoA + CO2 + CoA (R10825, EC 2.3.1.199). Catalysed by fatty acid elongase 3: PGTG_05274.
  Acetoacetyl-CoA <=> Acetoacetate. Succinyl-CoA + Acetoacetate <=> Succinate + Acetoacetyl-CoA (R00410, EC 2.8.3.5). Catalysed by 3-oxoacid CoA-transferase: PGTG_02631.
  Acetoacetyl-CoA <=> (S)-3-Hydroxybutanoyl-CoA. (S)-3-Hydroxybutanoyl-CoA + NADP+ <=> Acetoacetyl-CoA + NADPH + H+ (R01976, EC 1.1.1.157). Catalysed by 3-hydroxybutyryl-CoA dehydrogenase: PGTG_18721.
  Carnosine <=> beta-Alanyl-N(pi)-methyl-L-histidine. S-Adenosyl-L-methionine + Carnosine <=> S-Adenosyl-L-homocysteine + beta-Alanyl-N(pi)-methyl-L-histidine (R02144, EC 2.1.1.22). Catalysed by carnosine N-methyltransferase: PGTG_01896.
  3-Oxopropanoate <=> beta-Alanine. beta-Alanine + 2-Oxoglutarate <=> 3-Oxopropanoate + L-Glutamate (R00908, EC 2.6.1.19). Catalysed by 4-aminobutyrate aminotransferase / (S)-3-amino-2-methylpropionate transaminase: PGTG_07214.
  Propanoyl-CoA <=> 2-Methylacetoacetyl-CoA. Propanoyl-CoA + Acetyl-CoA <=> CoA + 2-Methylacetoacetyl-CoA (R00927, EC 2.3.1.16). Catalysed by acetyl-CoA acyltransferase 2: PGTG_00588; acetyl-CoA acyltransferase 1: PGTG_09502, PGTG_11395.
  Propanoyl-CoA <=> Enzyme N6-(S-propyldihydrolipoyl)lysine. Propanoyl-CoA + Enzyme N6-(dihydrolipoyl)lysine <=> CoA + Enzyme N6-(S-propyldihydrolipoyl)lysine (R10998, EC 2.3.1.168). Catalysed by 2-oxoisovalerate dehydrogenase E2 component (dihydrolipoyl transacylase): PGTG_17722.
  L-Glutamate <=> L-Glutamine. L-Glutamine + H2O <=> L-Glutamate + Ammonia (R00256, EC 6.3.5.5). Catalysed by carbamoyl-phosphate synthase large subunit: PGTG_04405; carbamoyl-phosphate synthase small subunit: PGTG_13611; carbamoyl-phosphate synthase / aspartate carbamoyltransferase: PGTG_15132.
  2-Oxoglutaramate <=> 2-Oxoglutarate. 2-Oxoglutaramate + H2O <=> 2-Oxoglutarate + Ammonia (R00269, EC 3.5.1.3). Catalysed by omega-amidase: PGTG_01745.
  2-Oxoglutarate <=> L-Glutamate. 2 L-Glutamate + NAD+ <=> L-Glutamine + 2-Oxoglutarate + NADH + H+ (R00093, EC 1.4.1.14). Catalysed by glutamate synthase (NADH): PGTG_15142.
  L-Glutamate <=> (S)-1-Pyrroline-5-carboxylate. (S)-1-Pyrroline-5-carboxylate + NAD+ + 2 H2O <=> L-Glutamate + NADH + H+ (R00707, EC 1.2.1.88). Catalysed by 1-pyrroline-5-carboxylate dehydrogenase: PGTG_14723.
  2-Oxoglutarate <=> L-Glutamate. L-Glutamate + NAD+ + H2O <=> 2-Oxoglutarate + Ammonia + NADH + H+ (R00243, EC 1.4.1.2). Catalysed by glutamate dehydrogenase: PGTG_14385.
  Glycine + 2-Oxoglutarate <=> Glyoxylate + L-Glutamate. Glycine + H2O + Oxygen <=> Glyoxylate + Ammonia + Hydrogen peroxide (R00366, EC 1.4.3.3). Catalysed by D-amino-acid oxidase: PGTG_01689, PGTG_18680.
  (4R)-4-Hydroxy-2-oxoglutarate <=> L-erythro-4-Hydroxyglutamate. L-erythro-4-Hydroxyglutamate + 2-Oxoglutarate <=> (4R)-4-Hydroxy-2-oxoglutarate + L-Glutamate (R05052, EC 2.6.1.1). Catalysed by aspartate aminotransferase, cytoplasmic: PGTG_10702; aspartate aminotransferase, mitochondrial: PGTG_13064, PGTG_13065.
  L-erythro-4-Hydroxyglutamate <=> L-1-Pyrroline-3-hydroxy-5-carboxylate. L-1-Pyrroline-3-hydroxy-5-carboxylate + NAD+ + 2 H2O <=> L-erythro-4-Hydroxyglutamate + NADH + H+ (R04444, EC 1.2.1.88). Catalysed by 1-pyrroline-5-carboxylate dehydrogenase: PGTG_14723.
  L-erythro-4-Hydroxyglutamate <=> L-1-Pyrroline-3-hydroxy-5-carboxylate. L-1-Pyrroline-3-hydroxy-5-carboxylate + NADP+ + 2 H2O <=> L-erythro-4-Hydroxyglutamate + NADPH + H+ (R04445, EC 1.2.1.88). Catalysed by 1-pyrroline-5-carboxylate dehydrogenase: PGTG_14723.
  L-erythro-4-Hydroxyglutamate <=> L-4-Hydroxyglutamate semialdehyde. L-erythro-4-Hydroxyglutamate + NADH + H+ <=> L-4-Hydroxyglutamate semialdehyde + NAD+ + H2O (R05051, EC 1.2.1.88). Catalysed by 1-pyrroline-5-carboxylate dehydrogenase: PGTG_14723.
  L-Serine + Glyoxylate <=> Glycine + Hydroxypyruvate. L-Serine + Pyruvate <=> Hydroxypyruvate + L-Alanine (R00585, EC 2.6.1.51). Catalysed by alanine-glyoxylate transaminase / serine-glyoxylate transaminase / serine-pyruvate transaminase: PGTG_08279.
  Glycine <=> L-Threonine. L-Threonine <=> Glycine + Acetaldehyde (R00751, EC 4.1.2.48). Catalysed by threonine aldolase: PGTG_16452.
  Pyruvate <=> (S)-Lactate. (S)-Lactate + 2 Ferricytochrome c <=> Pyruvate + 2 Ferrocytochrome c + 2 H+ (R00196, EC 1.1.2.3). Catalysed by L-lactate dehydrogenase (cytochrome): PGTG_05761.
